One subsystem of Path2Models BMID000000140434, a genome-scale metabolic model of Pseudomonas fluorescens (strain SBW25): 18 reactions and 44 genes.
The model assigns no subsystems; reactions are grouped by the KEGG pathway of their KEGG reaction, so a group may be only a fragment of its pathway. Arrows are two-way because the pipeline did not curate directions.

reaction | equation | compartment | EC | gene rule | PMID
4-imidazolone-5-propanoate amidohydrolase | H(+) + H2O + 4-Imidazolone-5-propanoate <=> H(+) + N-formimidoyl-L-glutamate(1-) | intracellular | 3.5.2.7 | PFLU0369 or MetaCyc_GBYM_539_MONOMER | -
N-Formimino-L-glutamate iminohydrolase | H2O + N-formimidoyl-L-glutamate(1-) <=> N-formyl-L-glutamate(2-) + NH4(+) | intracellular | 3.5.3.13 | PFLU0358 | -
L-histidine ammonia-lyase (urocanate-forming) | NH4(+) + trans-urocanate <=> L-histidine zwitterion | intracellular | 4.3.1.3 | PFLU0366 or PFLU0367 or PFLU0430 or MetaCyc_GBYM_576_MONOMER or MetaCyc_GBYM_5754_MONOMER | -
L-histidinal:NAD+ oxidoreductase | H2O + L-histidinal + NAD(+) <=> 2 H(+) + NADH(2-) + L-histidine zwitterion | intracellular | 1.1.1.23 | PFLU0896 or MetaCyc_GBYM_1647_MONOMER or MetaCyc_GBYM_5733_MONOMER | -
Imidazole acetaldehyde:NAD+ oxidoreductase | 2 H(+) + NADH(2-) + imidazole-4-acetate <=> imidazole-4-acetaldehyde + H2O + NAD(+) | intracellular | 1.2.1.3 | PFLU0549 or PFLU0850 or PFLU4056 or PFLU4112 or PFLU5441 or MetaCyc_GBYM_5424_MONOMER | -
L-Histidinol:NAD+ oxidoreductase | H(+) + NADH(2-) + L-histidinal <=> L-histidinol(1+) + NAD(+) | intracellular | 1.1.1.23 | PFLU0896 or MetaCyc_GBYM_1647_MONOMER or MetaCyc_GBYM_5733_MONOMER | -
L-Histidinol-phosphate phosphohydrolase | L-histidinol(1+) + phosphate <=> L-histidinol phosphate(1-) + H2O | intracellular | 3.1.3.15 | - | -
5-Amino-2-oxopentanoate:2-oxoglutarate aminotransferase | 3-(imidazol-4-yl)-2-oxopropyl phosphate(2-) + L-glutamate <=> L-histidinol phosphate(1-) + 2-oxoglutarate | intracellular | 2.6.1.9 | PFLU0897 or PFLU1646 or PFLU5135 or MetaCyc_GBYM_870_MONOMER or MetaCyc_GBYM_5732_MONOMER | -
N-Methylhistamine:oxygen oxidoreductase (deaminating) (copper-containing) | H2O + N(tele)-methylhistaminium + dioxygen <=> NH4(+) + hydrogen peroxide + 1-methylimidazole-4-acetaldehyde | intracellular | 1.4.3.4 | PFLU4065 | -
N-Formimino-L-glutamate formiminohydrolase | H2O + N-formimidoyl-L-glutamate(1-) <=> formamide + L-glutamate | intracellular | 3.5.3.8 | PFLU0370 | -
R04558 | H(+) + D-erythro-1-(imidazol-4-yl)glycerol 3-phosphate(2-) + 5-amino-1-(5-phospho-D-ribosyl)imidazole-4-carboxamide(2-) + L-glutamate <=> 5-[(5-phospho-1-deoxy-D-ribulos-1-ylimino)methylamino]-1-(5-phospho-D-ribosyl)imidazole-4-carboxamide + L-glutamine zwitterion | intracellular | 2.4.2.-, 4.1.3.- | PFLU0331 or PFLU0328 or MetaCyc_GBYM_5734_MONOMER or MetaCyc_GBYM_5736_MONOMER | -
N-(5'-Phospho-D-ribosylformimino)-5-amino-1- (5''-phospho-D-ribosyl)-4-imidazolecarboxamide ketol-isomerase | 1-(5-phospho-D-ribosyl)-5-[(5-phospho-D-ribosylamino)methylideneamino]imidazole-4-carboxamide(4-) <=> 5-[(5-phospho-1-deoxy-D-ribulos-1-ylimino)methylamino]-1-(5-phospho-D-ribosyl)imidazole-4-carboxamide | intracellular | 5.3.1.16 | PFLU0330 or MetaCyc_GBYM_5730_MONOMER | -
5-Formiminotetrahydrofolate:L-glutamate N-formiminotransferase | L-glutamate + 5-formimidoyltetrahydrofolate(2-) <=> N-formimidoyl-L-glutamate(1-) + (6S)-5,6,7,8-tetrahydrofolate | intracellular | 2.1.2.5, 4.3.1.4 | PFLU0370 | -
4,5-Dihydro-4-oxo-5-imidazolepropanoate hydro-lyase | H(+) + 4-Imidazolone-5-propanoate <=> H(+) + H2O + trans-urocanate | intracellular | 4.2.1.49 | PFLU0361 or MetaCyc_GBYM_5755_MONOMER | -
1-(5-phospho-D-ribosyl)-ATP:diphosphate phospho-alpha-D-ribosyl-transferase | ATP + 5-phosphoribosyl diphosphate <=> diphosphate(3-) + 1-(5-phospho-D-ribosyl)-ATP | intracellular | 2.4.2.17 | PFLU0524 or PFLU0895 or MetaCyc_GBYM_640_MONOMER or MetaCyc_GBYM_5735_MONOMER | -
Phosphoribosyl-ATP pyrophosphohydrolase | H(+) + diphosphate(3-) + 1-(5-phosphoribosyl)-5'-AMP <=> 1-(5-phospho-D-ribosyl)-ATP + H2O | intracellular | 3.6.1.31 | PFLU0385 or MetaCyc_GBYM_549_MONOMER | -
D-erythro-1-(Imidazol-4-yl)glycerol 3-phosphate hydro-lyase | 3-(imidazol-4-yl)-2-oxopropyl phosphate(2-) + H2O <=> D-erythro-1-(imidazol-4-yl)glycerol 3-phosphate(2-) | intracellular | 4.2.1.19 | PFLU0327 or MetaCyc_GBYM_5731_MONOMER | -
1-(5-phospho-D-ribosyl)-AMP 1,6-hydrolase | 1-(5-phospho-D-ribosyl)-5-[(5-phospho-D-ribosylamino)methylideneamino]imidazole-4-carboxamide(4-) <=> 1-(5-phosphoribosyl)-5'-AMP + H2O | intracellular | 3.5.4.19 | PFLU0386 or PFLU6092 or MetaCyc_GBYM_550_MONOMER or MetaCyc_GBYM_5737_MONOMER | -

Subsystem: Histidine metabolism